Cardiolipin Biosynthesis CL(i-13:0/i-15:0/a-15:0/18:2(9Z,11Z)) (SMP0057898, PW058823)

Organism: Homo sapiens
Category: Disease

Description:
Cardiolipin (CL) is an important component of the inner mitochondrial membrane where it constitutes about 20% of the total lipid composition. It is essential for the optimal function of numerous enzymes that are involved in mitochondrial energy metabolism. (Wikipedia) Cardiolipin biosynthesis occurs mainly in the mitochondria, but there also exists an alternative synthesis route for CDP-diacylglycerol that takes place in the endoplasmic reticulum. This second route may supplement this pathway. All membrane-localized enzymes are coloured dark green in the image. First, dihydroxyacetone phosphate (or glycerone phosphate) from glycolysis is used by the cytosolic enzyme glycerol-3-phosphate dehydrogenase [NAD(+)] to synthesize sn-glycerol 3-phosphate. Second, the mitochondrial outer membrane enzyme glycerol-3-phosphate acyltransferase esterifies an acyl-group to the sn-1 position of sn-glycerol 3-phosphate to form 1-acyl-sn-glycerol 3-phosphate (lysophosphatidic acid or LPA). Third, the enzyme 1-acyl-sn-glycerol-3-phosphate acyltransferase converts LPA into phosphatidic acid (PA or 1,2-diacyl-sn-glycerol 3-phosphate) by esterifying an acyl-group to the sn-2 position of the glycerol backbone. PA is then transferred to the inner mitochondrial membrane to continue cardiolipin synthesis. Fourth, magnesium-dependent phosphatidate cytidylyltransferase catalyzes the conversion of PA into CDP-diacylglycerol. Fifth, CDP-diacylglycerol--glycerol-3-phosphate 3-phosphatidyltransferase synthesizes phosphatidylglycerophosphate (PGP). Sixth, phosphatidylglycerophosphatase and protein-tyrosine phosphatase dephosphorylates PGP to form phosphatidylglycerol (PG). Last, cardiolipin synthase catalyzes the synthesis of cardiolipin by transferring a phosphatidyl group from a second CDP-diacylglycerol to PG. It requires a divalent metal cation cofactor. Newly synthesized cardiolipins undergo remodeling, a process carried out by the enzyme tafazzin. A mutated tafazzin gene disrupts this post-synthetic remodeling and causes Barth syndrome (BTHS), an X-linked human disease (PMID: 16973164). BTHS patients seem to lack acyl specificity and consequently, many potential cardiolipin species can exist (PMID: 16226238).

Reactions and transport:
1. NADH + Dihydroxyacetone phosphate + Hydrogen Ion => NAD + Glycerol 3-phosphate; catalyst: Glycerol-3-phosphate dehydrogenase [NAD(+)], cytoplasmic (GPD1)
2. Isotridecanoyl-CoA + Glycerol 3-phosphate => Coenzyme A + LPA(i-13:0/0:0); catalyst: Glycerol-3-phosphate acyltransferase 1, mitochondrial (GPAM)
3. LPA(i-13:0/0:0) + Isopentadecanoyl-CoA => Coenzyme A + PA(i-13:0/i-15:0); catalyst: 1-acyl-sn-glycerol-3-phosphate acyltransferase epsilon (AGPAT5)
4. PA(i-13:0/i-15:0) + Cytidine triphosphate => CDP-DG(i-13:0/i-15:0) + Pyrophosphate; catalyst: Phosphatidate cytidylyltransferase 2 (CDS2); EC 2.7.7.41
5. CDP-DG(i-13:0/i-15:0) + Glycerol 3-phosphate => Cytidine monophosphate + PGP(i-13:0/i-15:0); catalyst: CDP-diacylglycerol--glycerol-3-phosphate 3-phosphatidyltransferase, mitochondrial (PGS1); EC 2.7.8.5
6. Water + PGP(i-13:0/i-15:0) => PG(i-13:0/i-15:0) + Phosphate; catalyst: Phosphatidylglycerophosphatase and protein-tyrosine phosphatase 1 (PTPMT1)
7. PG(i-13:0/i-15:0) + CDP-DG(a-15:0/18:2(9Z,11Z)) => Cytidine monophosphate + CL(i-13:0/i-15:0/a-15:0/18:2(9Z,11Z)); catalyst: Cardiolipin synthase (CRLS1)

Linked pathways:
Glycolysis via Dihydroxyacetone phosphate

Proteins:
Phosphatidate cytidylyltransferase 2 (CDS2, O95674); Cardiolipin synthase (CRLS1, Q9UJA2); CDP-diacylglycerol--glycerol-3-phosphate 3-phosphatidyltransferase, mitochondrial (PGS1, Q32NB8); Glycerol-3-phosphate acyltransferase 1, mitochondrial (GPAM, Q9HCL2); Glycerol-3-phosphate dehydrogenase [NAD(+)], cytoplasmic (GPD1, P21695); Phosphatidylglycerophosphatase and protein-tyrosine phosphatase 1 (PTPMT1, Q8WUK0); 1-acyl-sn-glycerol-3-phosphate acyltransferase epsilon (AGPAT5, Q9NUQ2)

Metabolites:
CDP-DG(a-15:0/18:2(9Z,11Z)); CDP-DG(i-13:0/i-15:0); CL(i-13:0/i-15:0/a-15:0/18:2(9Z,11Z)); Coenzyme A; Cytidine monophosphate; Cytidine triphosphate; Dihydroxyacetone phosphate; Glycerol 3-phosphate; Hydrogen Ion; Isopentadecanoyl-CoA; Isotridecanoyl-CoA; LPA(i-13:0/0:0); NAD; NADH; PA(i-13:0/i-15:0); PG(i-13:0/i-15:0); PGP(i-13:0/i-15:0); Phosphate; Pyrophosphate; Water

References:
PMID 16678169, PMID 21173190, PMID 22409430, PMID 18238778, PMID 16460752, PMID 24549054, PMID 7772607, PMID 14702039, PMID 17974005